# Lipoic acid metabolism - Enterobacter sp. E20
KEGG pathway enx00785
Organism: Enterobacter sp. E20 (Prokaryotes > Bacteria > Enterobacteria > Enterobacter)
The steps and any description are KEGG's general ones. This genome's genes are matched to them by orthology.
Only part of this genome's gene assignments is listed here.
Class: Metabolism > Metabolism of cofactors and vitamins

Pyruvate oxidation, pyruvate => acetyl-CoA (module M00307, complete in this genome)
(1) Pyruvate + Thiamin diphosphate => 2-(alpha-Hydroxyethyl)thiamine diphosphate. Pyruvate + Thiamin diphosphate <=> 2-(alpha-Hydroxyethyl)thiamine diphosphate + CO2 (R00014, EC 1.2.4.1). Catalysed by pyruvate dehydrogenase E1 component: aceE (NI40_003635).
(2) 2-(alpha-Hydroxyethyl)thiamine diphosphate + Enzyme N6-(lipoyl)lysine <=> [Dihydrolipoyllysine-residue acetyltransferase] S-acetyldihydrolipoyllysine + Thiamin diphosphate (R03270, EC 1.2.4.1). Catalysed by pyruvate dehydrogenase E1 component: aceE.
(3) [Dihydrolipoyllysine-residue acetyltransferase] S-acetyldihydrolipoyllysine => Acetyl-CoA + Enzyme N6-(dihydrolipoyl)lysine. Acetyl-CoA + Enzyme N6-(dihydrolipoyl)lysine <=> CoA + [Dihydrolipoyllysine-residue acetyltransferase] S-acetyldihydrolipoyllysine (R02569, EC 2.3.1.12). Catalysed by pyruvate dehydrogenase E2 component (dihydrolipoyllysine-residue acetyltransferase): aceF (NI40_003640).
Alternative to steps 1-3: Pyruvate => Acetyl-CoA. Pyruvate + CoA + NAD+ <=> Acetyl-CoA + CO2 + NADH + H+ (R00209, EC 1.2.1.104). Catalysed by pyruvate dehydrogenase E1 component: aceE; dihydrolipoyl dehydrogenase: NI40_003645; pyruvate dehydrogenase E2 component (dihydrolipoyllysine-residue acetyltransferase): aceF. Alternatively: 2 Reduced ferredoxin + Acetyl-CoA + CO2 + 2 H+ <=> 2 Oxidized ferredoxin + Pyruvate + CoA (R01196, EC 1.2.7.1). Catalysed by pyruvate-ferredoxin/flavodoxin oxidoreductase: NI40_011970. Alternatively: Pyruvate + CoA + Oxidized flavodoxin <=> Acetyl-CoA + CO2 + Reduced flavodoxin (R10866, EC 1.2.8.1). Catalysed by pyruvate-ferredoxin/flavodoxin oxidoreductase: NI40_011970.
(4) Enzyme N6-(dihydrolipoyl)lysine <=> Enzyme N6-(lipoyl)lysine. Enzyme N6-(dihydrolipoyl)lysine + NAD+ <=> Enzyme N6-(lipoyl)lysine + NADH + H+ (R07618, EC 1.8.1.4). Catalysed by dihydrolipoyl dehydrogenase: NI40_003645.

Glycine cleavage system (module M00621, complete in this genome)
(1) Glycine + Lipoylprotein <=> [Protein]-S8-aminomethyldihydrolipoyllysine + CO2 (R03425, EC 1.4.4.2). Catalysed by glycine cleavage system P protein (glycine dehydrogenase): NI40_018185.
(2) [Protein]-S8-aminomethyldihydrolipoyllysine + Tetrahydrofolate <=> Dihydrolipoylprotein + 5,10-Methylenetetrahydrofolate + Ammonia (R04125, EC 2.1.2.10). Catalysed by glycine cleavage system T protein (aminomethyltransferase): gcvT (NI40_018195).
(3) Dihydrolipoylprotein <=> Lipoylprotein. Dihydrolipoylprotein + NAD+ <=> Lipoylprotein + NADH + H+ (R03815, EC 1.8.1.4). Catalysed by dihydrolipoyl dehydrogenase: NI40_003645.
(4) From the substrate of step 2: Glycine + Tetrahydrofolate => Ammonia + 5,10-Methylenetetrahydrofolate. Glycine + Tetrahydrofolate + NAD+ <=> 5,10-Methylenetetrahydrofolate + Ammonia + CO2 + NADH + H+ (R01221, EC 1.4.1.27). Catalysed by glycine cleavage system P protein (glycine dehydrogenase): NI40_018185; dihydrolipoyl dehydrogenase: NI40_003645; glycine cleavage system T protein (aminomethyltransferase): gcvT; glycine cleavage system H protein: NI40_018190.

Further reactions
[Dihydrolipoyllysine-residue succinyltransferase] S-glutaryldihydrolipoyllysine => Enzyme N6-(dihydrolipoyl)lysine + Glutaryl-CoA. Glutaryl-CoA + Enzyme N6-(dihydrolipoyl)lysine <=> CoA + [Dihydrolipoyllysine-residue succinyltransferase] S-glutaryldihydrolipoyllysine (R02571, EC 2.3.1.61). Catalysed by 2-oxoglutarate dehydrogenase E2 component (dihydrolipoamide succinyltransferase): NI40_006055.
[Dihydrolipoyllysine-residue succinyltransferase] S-succinyldihydrolipoyllysine => Succinyl-CoA + Enzyme N6-(dihydrolipoyl)lysine. Succinyl-CoA + Enzyme N6-(dihydrolipoyl)lysine <=> CoA + [Dihydrolipoyllysine-residue succinyltransferase] S-succinyldihydrolipoyllysine (R02570, EC 2.3.1.61). Catalysed by 2-oxoglutarate dehydrogenase E2 component (dihydrolipoamide succinyltransferase): NI40_006055.
(R)-Lipoate => Lipoyl-AMP. ATP + (R)-Lipoate <=> Diphosphate + Lipoyl-AMP (R07770, EC 6.3.1.20). Catalysed by lipoate---protein ligase: lplA (NI40_003090).
Octanoic acid => [Lipoyl-carrier protein E2]-N6-octanoyl-L-lysine. ATP + Octanoic acid + Lipoyl-carrier protein E2 <=> [Lipoyl-carrier protein E2]-N6-octanoyl-L-lysine + AMP + Diphosphate (R12429, EC 6.3.1.20). Catalysed by lipoate---protein ligase: lplA.
(R)-Lipoate => Lipoylprotein. ATP + (R)-Lipoate + Glycine cleavage system H <=> Lipoylprotein + AMP + Diphosphate (R12433, EC 6.3.1.20). Catalysed by lipoate---protein ligase: lplA.
Dihydrolipoate => Dihydrolipoyl-AMP. ATP + Dihydrolipoate <=> Dihydrolipoyl-AMP + Diphosphate (R12434). Catalysed by lipoate---protein ligase: lplA.
(R)-Lipoate => Enzyme N6-(lipoyl)lysine. ATP + (R)-Lipoate + Lipoyl-carrier protein E2 <=> Enzyme N6-(lipoyl)lysine + AMP + Diphosphate (R12449, EC 6.3.1.20). Catalysed by lipoate---protein ligase: lplA.

Modules complete in this genome
Glycine cleavage system (M00621)
Pyruvate oxidation, pyruvate => acetyl-CoA (M00307)
